Cardiolipin Biosynthesis CL(i-15:0/i-18:0/19:0/20:0) (SMP0464949)

Organism: Homo sapiens
Category: Metabolite Pathway / Metabolic

Summary:
Cardiolipin (CL) is an important component of the inner mitochondrial membrane where it constitutes about 20% of the total lipid composition. It is essential for the optimal function of numerous enzymes that are involved in mitochondrial energy metabolism (Wikipedia). Cardiolipin biosynthesis occurs mainly in the mitochondria, but there also exists an alternative synthesis route for CDP-diacylglycerol that takes place in the endoplasmic reticulum. This second route may supplement this pathway. All membrane-localized enzymes are coloured dark green in the image. First, dihydroxyacetone phosphate (or glycerone phosphate) from glycolysis is used by the cytosolic enzyme glycerol-3-phosphate dehydrogenase [NAD(+)] to synthesize sn-glycerol 3-phosphate. Second, the mitochondrial outer membrane enzyme glycerol-3-phosphate acyltransferase esterifies an acyl-group to the sn-1 position of sn-glycerol 3-phosphate to form 1-acyl-sn-glycerol 3-phosphate (lysophosphatidic acid or LPA). Third, the enzyme 1-acyl-sn-glycerol-3-phosphate acyltransferase converts LPA into phosphatidic acid (PA or 1,2-diacyl-sn-glycerol 3-phosphate) by esterifying an acyl-group to the sn-2 position of the glycerol backbone. PA is then transferred to the inner mitochondrial membrane to continue cardiolipin synthesis. Fourth, magnesium-dependent phosphatidate cytidylyltransferase catalyzes the conversion of PA into CDP-diacylglycerol. Fifth, CDP-diacylglycerol--glycerol-3-phosphate 3-phosphatidyltransferase synthesizes phosphatidylglycerophosphate (PGP). Sixth, phosphatidylglycerophosphatase and protein-tyrosine phosphatase dephosphorylates PGP to form phosphatidylglycerol (PG). Last, cardiolipin synthase catalyzes the synthesis of cardiolipin by transferring a phosphatidyl group from a second CDP-diacylglycerol to PG. It requires a divalent metal cation cofactor.

References:
PMID 16678169, PMID 21173190, PMID 18238778, PMID 16460752, PMID 24549054, PMID 7772607, PMID 14702039, PMID 17974005